One subsystem of bin13_IDBA_re-assembly_contigs.fa_assembly.RAST.mdl (vicru93/Community-scale-metabolic-modelling-in-AD), a genome-scale metabolic model of an organism or community that the file does not name: 16 reactions and 27 genes.
The model file names no subsystems; reactions are grouped by the subsystem or pathway that their identifiers have in BiGG, VMH, KEGG or MetaCyc, so a group may be only a fragment of its pathway.

1. INSt2r
   H+ [extracellular space] + Inosine [extracellular space] <-> H+ [cytosol] + Inosine [cytosol]
   Genes: bin13_IDBA_re-assembly_contigs.fa_assembly.RAST.CDS.377 and bin13_IDBA_re-assembly_contigs.fa_assembly.RAST.CDS.377_mRNA

2. Na+/glutamate symport
   L-Glutamate [extracellular space] + Na+ [extracellular space] <-> L-Glutamate [cytosol] + Na+ [cytosol]
   Genes: bin13_IDBA_re-assembly_contigs.fa_assembly.RAST.CDS.426 and bin13_IDBA_re-assembly_contigs.fa_assembly.RAST.CDS.1373

3. Transport of deoxyadenosine, extracellular
   H+ [extracellular space] + Deoxyadenosine [extracellular space] <-> H+ [cytosol] + Deoxyadenosine [cytosol]
   Genes: bin13_IDBA_re-assembly_contigs.fa_assembly.RAST.CDS.377 and bin13_IDBA_re-assembly_contigs.fa_assembly.RAST.CDS.377_mRNA

4. D-xylose transport in via proton symport
   H+ [extracellular space] + Xylose [extracellular space] <-> H+ [cytosol] + Xylose [cytosol]
   Genes: bin13_IDBA_re-assembly_contigs.fa_assembly.RAST.CDS.1495 and bin13_IDBA_re-assembly_contigs.fa_assembly.RAST.CDS.1495_mRNA

5. D-galacturonate transport via proton symport, reversible, EC 2.A.1.14.-
   H+ [extracellular space] + D-Galacturonate [extracellular space] <-> H+ [cytosol] + D-Galacturonate [cytosol]
   Genes: bin13_IDBA_re-assembly_contigs.fa_assembly.RAST.CDS.1237 and bin13_IDBA_re-assembly_contigs.fa_assembly.RAST.CDS.1237_mRNA

6. Maltose-ABC transport, EC 3.6.3.18, 3.6.3.19
   H2O [cytosol] + ATP [cytosol] + Maltose [extracellular space] -> ADP [cytosol] + Phosphate [cytosol] + H+ [cytosol] + Maltose [cytosol]
   Genes: (bin13_IDBA_re-assembly_contigs.fa_assembly.RAST.CDS.1860 and bin13_IDBA_re-assembly_contigs.fa_assembly.RAST.CDS.1860_mRNA) or (bin13_IDBA_re-assembly_contigs.fa_assembly.RAST.CDS.1842 and bin13_IDBA_re-assembly_contigs.fa_assembly.RAST.CDS.2430_mRNA and bin13_IDBA_re-assembly_contigs.fa_assembly.RAST.CDS.1937 and bin13_IDBA_re-assembly_contigs.fa_assembly.RAST.CDS.2429_mRNA and bin13_IDBA_re-assembly_contigs.fa_assembly.RAST.CDS.1842_mRNA and bin13_IDBA_re-assembly_contigs.fa_assembly.RAST.CDS.2290 and bin13_IDBA_re-assembly_contigs.fa_assembly.RAST.CDS.2290_mRNA and bin13_IDBA_re-assembly_contigs.fa_assembly.RAST.CDS.2354 and bin13_IDBA_re-assembly_contigs.fa_assembly.RAST.CDS.2355 and bin13_IDBA_re-assembly_contigs.fa_assembly.RAST.CDS.2355_mRNA and bin13_IDBA_re-assembly_contigs.fa_assembly.RAST.CDS.2354_mRNA and bin13_IDBA_re-assembly_contigs.fa_assembly.RAST.CDS.1937_mRNA and bin13_IDBA_re-assembly_contigs.fa_assembly.RAST.CDS.2430 and bin13_IDBA_re-assembly_contigs.fa_assembly.RAST.CDS.2429)

7. acetoacetate transport via proton symport
   H+ [extracellular space] + Acetoacetate [extracellular space] <-> H+ [cytosol] + Acetoacetate [cytosol]
   Genes: bin13_IDBA_re-assembly_contigs.fa_assembly.RAST.CDS.1949_mRNA and bin13_IDBA_re-assembly_contigs.fa_assembly.RAST.CDS.1949

8. Butyrate transport via proton symport, reversible
   H+ [extracellular space] + Butyrate [extracellular space] <-> H+ [cytosol] + Butyrate [cytosol]
   Genes: bin13_IDBA_re-assembly_contigs.fa_assembly.RAST.CDS.1949_mRNA and bin13_IDBA_re-assembly_contigs.fa_assembly.RAST.CDS.1949

9. Adenosylcobalamin transport via ABC system (periplasm), EC 3.6.3.33
   H2O [cytosol] + ATP [cytosol] + Calomide [extracellular space] -> ADP [cytosol] + Phosphate [cytosol] + H+ [cytosol] + Calomide [cytosol]
   Genes: bin13_IDBA_re-assembly_contigs.fa_assembly.RAST.CDS.1037

10. deoxyinosine transport in via proton symport (periplasm)
   H+ [extracellular space] + Deoxyinosine [extracellular space] <-> H+ [cytosol] + Deoxyinosine [cytosol]
   Genes: bin13_IDBA_re-assembly_contigs.fa_assembly.RAST.CDS.377 and bin13_IDBA_re-assembly_contigs.fa_assembly.RAST.CDS.377_mRNA

11. acetate reversible transport via proton symport, EC 2.A.1.13.-
   Acetate [extracellular space] + H+ [extracellular space] <-> Acetate [cytosol] + H+ [cytosol]

12. formate transport in via proton symport
   Formate [extracellular space] + H+ [extracellular space] <-> Formate [cytosol] + H+ [cytosol]

13. hydrogen transport via diffusion (extracellular to periplasm)
   H2 [cytosol] <-> H2 [extracellular space]

14. (R)-Propane-1,2-diol transport via diffusion (extracellular to periplasm)
   (R)-1,2-Propanediol [cytosol] <-> (R)-1,2-Propanediol [extracellular space]

15. L-tryptophan transport in via proton symport, EC 2.A.3.1.-
   L-Tryptophan [extracellular space] + H+ [extracellular space] -> L-Tryptophan [cytosol] + H+ [cytosol]

16. manganese transport in via proton symport, EC 2.A.55.-.-
   Mn2+ [extracellular space] + H+ [extracellular space] -> Mn2+ [cytosol] + H+ [cytosol]

Genes: bin13_IDBA_re-assembly_contigs.fa_assembly.RAST.CDS.377, bin13_IDBA_re-assembly_contigs.fa_assembly.RAST.CDS.377_mRNA, bin13_IDBA_re-assembly_contigs.fa_assembly.RAST.CDS.426, bin13_IDBA_re-assembly_contigs.fa_assembly.RAST.CDS.1373, bin13_IDBA_re-assembly_contigs.fa_assembly.RAST.CDS.1495, bin13_IDBA_re-assembly_contigs.fa_assembly.RAST.CDS.1495_mRNA, bin13_IDBA_re-assembly_contigs.fa_assembly.RAST.CDS.1237, bin13_IDBA_re-assembly_contigs.fa_assembly.RAST.CDS.1237_mRNA, bin13_IDBA_re-assembly_contigs.fa_assembly.RAST.CDS.1860, bin13_IDBA_re-assembly_contigs.fa_assembly.RAST.CDS.1860_mRNA, bin13_IDBA_re-assembly_contigs.fa_assembly.RAST.CDS.1842, bin13_IDBA_re-assembly_contigs.fa_assembly.RAST.CDS.2430_mRNA, bin13_IDBA_re-assembly_contigs.fa_assembly.RAST.CDS.1937, bin13_IDBA_re-assembly_contigs.fa_assembly.RAST.CDS.2429_mRNA, bin13_IDBA_re-assembly_contigs.fa_assembly.RAST.CDS.1842_mRNA, bin13_IDBA_re-assembly_contigs.fa_assembly.RAST.CDS.2290, bin13_IDBA_re-assembly_contigs.fa_assembly.RAST.CDS.2290_mRNA, bin13_IDBA_re-assembly_contigs.fa_assembly.RAST.CDS.2354, bin13_IDBA_re-assembly_contigs.fa_assembly.RAST.CDS.2355, bin13_IDBA_re-assembly_contigs.fa_assembly.RAST.CDS.2355_mRNA, bin13_IDBA_re-assembly_contigs.fa_assembly.RAST.CDS.2354_mRNA, bin13_IDBA_re-assembly_contigs.fa_assembly.RAST.CDS.1937_mRNA, bin13_IDBA_re-assembly_contigs.fa_assembly.RAST.CDS.2430, bin13_IDBA_re-assembly_contigs.fa_assembly.RAST.CDS.2429, bin13_IDBA_re-assembly_contigs.fa_assembly.RAST.CDS.1949_mRNA, bin13_IDBA_re-assembly_contigs.fa_assembly.RAST.CDS.1949, bin13_IDBA_re-assembly_contigs.fa_assembly.RAST.CDS.1037

Subsystem: Transport, Inner Membrane